Pyruvate metabolism in Klebsiella pneumoniae subsp pneumoniae HS11286
Subsystem of AGORA2 Klebsiella pneumoniae subsp pneumoniae HS11286, a genome-scale metabolic model of Klebsiella pneumoniae subsp pneumoniae HS11286, version 2.01. It holds 35 reactions and 60 genes.
Reactions are grouped by the subsystem they have in other AGORA2 strains.

1. L-Citramalyl-CoA hydro-lyase (3SCITMCOAHL)
   (3S)-citramalyl-CoA(5-) <-> Water + itaconyl-CoA(5-)  (cytoplasm)
   Genes: KPHS_52680

2. aldehyde dehydrogenase (aminoacetaldehyde, nad[c]) (AACGLYDH), EC 1.2.1.3
   Aminoacetaldehyde + Water + Nicotinamide adenine dinucleotide <-> Glycine + 2 proton + Nicotinamide adenine dinucleotide - reduced  (cytoplasm)
   Genes: KPHS_21200 [YP_005226420.1] or KPHS_13540 or KPHS_40620 or KPHS_20050 [YP_005226305.1] or KPHS_44270
   MetaNetX MNXR27865

3. acetoin dehydrogenase (ACTD), EC 1.1.1.5
   (R)-Acetoin + Nicotinamide adenine dinucleotide -> Diacetyl + proton + Nicotinamide adenine dinucleotide - reduced  (cytoplasm)
   Genes: KPHS_30410
   MetaNetX MNXR15024

4. (R)-Acetoin racemase (ACTNR)
   (R)-Acetoin <-> (S)-Acetoin  (cytoplasm)
   Genes: KPHS_26420 or KPHS_49090 [YP_005229209.1] or KPHS_26910 or KPHS_49090

5. 2-Oxogluterate synthase (AKGS), EC 1.2.4.2, 1.8.1.4, 2.3.1.61
   Carbon dioxide + Nicotinamide adenine dinucleotide - reduced + Succinyl-CoA -> 2-Oxoglutarate + Coenzyme A + Nicotinamide adenine dinucleotide  (cytoplasm)
   Genes: KPHS_15690 or KPHS_15700
   MetaNetX MNXR595

6. alcohol dehydrogenase (glycerol) (ALCD19), EC 1.1.1.1
   D-Glyceraldehyde + proton + Nicotinamide adenine dinucleotide - reduced <-> Glycerol + Nicotinamide adenine dinucleotide  (cytoplasm)
   Genes: KPHS_28230 or KPHS_25580 or KPHS_05370 or KPHS_29940 or KPHS_31950 or KPHS_00580 [YP_005224358.1] or KPHS_51910 or KPHS_50230 or KPHS_28230 [YP_005227123.1]
   MetaNetX MNXR68334

7. alcohol dehydrogenase Propanal (ALCDPPAL)
   proton + Nicotinamide adenine dinucleotide - reduced + Propanal <-> Nicotinamide adenine dinucleotide + 1-Propanol  (cytoplasm)
   Genes: KPHS_46210

8. Dihydroxyacetone phosphotransferase (DHAPT), EC 2.7.1.121
   glycerone + Phosphoenolpyruvate -> Dihydroxyacetone phosphate + Pyruvate  (cytoplasm)
   Genes: KPHS_46290 or KPHS_46290 or KPHS_46290 or KPHS_46280 or KPHS_46290 or KPHS_46270
   MetaNetX MNXR1539

9. Methylglyoxal Synthase (MGSA), EC 4.2.3.3
   Dihydroxyacetone phosphate -> methylglyoxal + hydrogenphosphate  (cytoplasm)
   Genes: KPHS_18710 [YP_005226171.1] or KPHS_18710
   Rhea 17940; KEGG R01016; MetaNetX MNXR101551

10. Lactoylglutathione Lyase (LGTHL), EC 4.4.1.5
   Reduced glutathione + methylglyoxal -> (R)-S-lactoylglutathionate(1-)  (cytoplasm)
   Genes: KPHS_29710
   Rhea 19072; KEGG R02530; MetaNetX MNXR100355

11. Hydroxyacylglutathione Hydrolase (GLYOX), EC 3.1.2.6
   Water + (R)-S-lactoylglutathionate(1-) -> Reduced glutathione + proton + D-lactate  (cytoplasm)
   Genes: KPHS_09540 [YP_005225254.1] or KPHS_09540
   Rhea 25248; KEGG R01736; MetaNetX MNXR100353

12. D-Lactate dehydrogenase irreversible (D_LACD), EC 1.1.2.4, 1.1.2.5
   2 Ferricytochrome c + D-lactate -> 2 Ferrocytochrome C + 2 proton + Pyruvate  (cytoplasm)
   Genes: KPHS_23560 [YP_005226656.1] or KPHS_36330 or KPHS_23560 or KPHS_36330 [YP_005227933.1]
   MetaNetX MNXR68632

13. acetylenedicarboxylate carboxy-lyase (pyruvate-forming) (ACTLDCCL)
   Acetylenedicarboxylate + Water + proton <-> Carbon dioxide + Pyruvate  (cytoplasm)
   Genes: KPHS_42870 [YP_005228587.1]

14. 4-hydroxy-2-oxohexanoate pyruvate-lyase (propanal-forming) (HOHPL)
   Propanal + Pyruvate <-> 4-Hydroxy-2-oxohexanoate  (cytoplasm)
   Genes: KPHS_30990

15. D-Lactate Dehydrogenase (LDH_D), EC 1.1.1.28
   D-lactate + Nicotinamide adenine dinucleotide <-> proton + Nicotinamide adenine dinucleotide - reduced + Pyruvate  (cytoplasm)
   Genes: KPHS_23560 [YP_005226656.1] or KPHS_23560 or KPHS_36330 or KPHS_36330 [YP_005227933.1] or KPHS_23560 [YP_005226656.1] or KPHS_36330 or KPHS_23560 or KPHS_36330 [YP_005227933.1]
   Rhea 16372; KEGG R00704; MetaNetX MNXR101037

16. pyruvate formate lyase (PFL), EC 2.3.1.54
   Coenzyme A + Pyruvate -> Acetyl-CoA + Formate  (cytoplasm)
   Genes: KPHS_18110 or KPHS_39740 or KPHS_16910 or KPHS_32990 or KPHS_32980 or KPHS_16920 or KPHS_18100
   MetaNetX MNXR4175

17. acetaldehyde dehydrogenase (acetylating) (ACALD), EC 1.2.1.10
   Acetaldehyde + Coenzyme A + Nicotinamide adenine dinucleotide <-> Acetyl-CoA + proton + Nicotinamide adenine dinucleotide - reduced  (cytoplasm)
   Genes: KPHS_31950 or KPHS_31000 [YP_005227400.1] or KPHS_38590
   MetaNetX MNXR353

18. Acetyl-CoA:carbon-dioxide ligase (ADP-forming) (ACCOACL), EC 6.4.1.2
   Acetyl-CoA + Carboxybiotin-carboxyl-carrier protein -> Holocarboxylase (biotin covalent bound to Lys residue of apoC) + Malonyl-CoA  (cytoplasm)
   Genes: KPHS_09320 and KPHS_37750
   MetaNetX MNXR48676

19. Pyruvate-flavodoxin oxidoreductase (EC 1.2.7.-) (POR4), EC 1.2.7.1
   Acetyl-CoA + Carbon dioxide + Reduced ferredoxin <-> Coenzyme A + Oxidized ferredoxin + proton + Pyruvate  (cytoplasm)
   Genes: KPHS_23530
   MetaNetX MNXR84837

20. pyruvate oxidase (POX), EC 1.2.2.2
   Water + Pyruvate + Ubiquinone-8 -> Acetate + Carbon dioxide + Ubiquinol-8  (cytoplasm)
   Genes: KPHS_17810
   MetaNetX MNXR55841

21. acetate kinase (ACKr), EC 2.7.2.1
   Acetate + ATP <-> Acetyl phosphate + ADP  (cytoplasm)
   Genes: KPHS_33000 or KPHS_37540 or KPHS_37540 [YP_005228054.1] or KPHS_33000 [YP_005227600.1] or KPHS_42850 [YP_005228585.1] or KPHS_33000
   MetaNetX MNXR390

22. acylphosphatase (2) (ACYP_2), EC 3.6.1.7
   Acetyl phosphate + Water -> Acetate + proton + hydrogenphosphate  (cytoplasm)
   Genes: KPHS_18770
   MetaNetX MNXR461

23. phosphotransacetylase (PTAr), EC 2.3.1.8
   Acetyl-CoA + hydrogenphosphate <-> Acetyl phosphate + Coenzyme A  (cytoplasm)
   Genes: KPHS_37550 [YP_005228055.1] or KPHS_37550
   MetaNetX MNXR4502

24. pyruvate decarboxylase (PYRDC), EC 4.1.1.1
   proton + Pyruvate -> Acetaldehyde + Carbon dioxide  (cytoplasm)
   Genes: KPHS_38120 or KPHS_38120
   MetaNetX MNXR4550

25. Formate-hydrogen lyase (FHL), EC 1.2.1.2, 1.12.1.2
   Formate + proton -> Carbon dioxide + Hydrogen  (cytoplasm)
   MetaNetX MNXR68996

26. D-lactate dehydrogenase (LDH_D2), EC 1.1.2.4
   D-lactate + Ubiquinone-8 -> Pyruvate + Ubiquinol-8  (cytoplasm)
   Genes: KPHS_36330 [YP_005227933.1] or KPHS_23560 or KPHS_36330 or KPHS_23560 [YP_005226656.1]
   MetaNetX MNXR69308

27. 2-Hydroxyethylenedicarboxylate hydro-lyase (HEDCHL)
   enol-Oxaloacetate <-> Acetylenedicarboxylate + Water  (cytoplasm)
   Genes: KPHS_42870 [YP_005228587.1]

28. Lactaldehyde Dehydrogenase (LCADi), EC 1.2.1.22
   Water + (S)-lactaldehyde + Nicotinamide adenine dinucleotide -> 2 proton + L-lactate + Nicotinamide adenine dinucleotide - reduced  (cytoplasm)
   Genes: KPHS_00580 or KPHS_24050 or KPHS_24040
   Rhea 14280; KEGG R01446; MetaNetX MNXR101018

29. S lactate acetaldehyde lyase formate forming (LACL)
   L-lactate -> Acetaldehyde + Formate  (cytoplasm)
   Genes: KPHS_06900 [YP_005224990.1] or KPHS_06900 or KPHS_26440 [YP_005226944.1] or KPHS_26440

30. L-Lactate dehydrogenase, irreversible (L_LACD)
   2 Ferricytochrome c + L-lactate -> 2 Ferrocytochrome C + 2 proton + Pyruvate  (cytoplasm)
   Genes: KPHS_51090 [YP_005229409.1] or KPHS_25620 or KPHS_31330 or KPHS_51090 or KPHS_31330 [YP_005227433.1]

31. L-Lactate dehydrogenase (ubiquinone) (L_LACD2), EC 1.1.2.3
   L-lactate + Ubiquinone-8 -> Pyruvate + Ubiquinol-8  (cytoplasm)
   Genes: KPHS_25620 or KPHS_51090 [YP_005229409.1] or KPHS_31330 [YP_005227433.1] or KPHS_51090 or KPHS_31330
   MetaNetX MNXR55668

32. L-Lactate dehydrogenase (menaquinone) (L_LACD3), EC 1.1.2.3
   L-lactate + Menaquinone 8 -> Menaquinol 8 + Pyruvate  (cytoplasm)
   Genes: KPHS_51090 [YP_005229409.1] or KPHS_25620 or KPHS_51090 or KPHS_31330 [YP_005227433.1] or KPHS_31330
   MetaNetX MNXR69304

33. Lactaldehyde reductase (glycolaldehyde) (LCAR2)
   glycolaldehyde + proton + Nicotinamide adenine dinucleotide - reduced <-> 1,2-Ethanediol + Nicotinamide adenine dinucleotide  (cytoplasm)
   Genes: KPHS_42300
   MetaNetX MNXR14888

34. Malic Enzyme (NADP) (ME2), EC 1.1.1.40
   L-malate + Nicotinamide adenine dinucleotide phosphate -> Carbon dioxide + Nicotinamide adenine dinucleotide phosphate - reduced + Pyruvate  (cytoplasm)
   Genes: KPHS_38670
   Rhea 18256; KEGG R00216; MetaNetX MNXR101443

35. phosphoenolpyruvate carboxylase (PPC), EC 4.1.1.31
   Carbon dioxide + Water + Phosphoenolpyruvate -> proton + Oxaloacetate + hydrogenphosphate  (cytoplasm)
   Genes: KPHS_00980 or KPHS_00980 [YP_005224398.1]